1343071.3 (emmamglass/ProbioticsAndWomensHealth): beta-Alanine metabolism
Organism: Acinetobacter nosocomialis M2
10 reactions and 31 genes.
The model file names no subsystems; reactions are grouped by the subsystem or pathway that their identifiers have in BiGG, VMH, KEGG or MetaCyc, so a group may be only a fragment of its pathway.
The model names genes by KEGG entries, such as abc:ACICU_00133. These are probably homologs, not this organism's own genes.

reaction | equation | compartment | EC | gene rule | PMID
rxn32064_c: 3-Hydroxypropionyl-CoA hydro-lyase | 3-Hydroxypropanoyl-CoA <-> Acrylyl-CoA + H2O | cytosol | 4.2.1.116, 4.2.1.17 | abc:ACICU_00133 or ano:RR32_16545 or ano:RR32_13435 or dex:HWD60_13890 or abc:ACICU_01394 or pspg:AK823_06965 or ano:RR32_03115 or abn:AB57_1524 or lfa:LFA_0934 | -
rxn32155_c: Propanoyl-Coa:(Acceptor) 2,3-Oxidoreductase | Acrylyl-CoA + FADH2 -> FAD + Propionyl-CoA | cytosol | 1.3.99.3 | ano:RR32_06220 or fre:Franean1_4497 or ano:RR32_09790 or abau:IX87_05305 or tsm:ASU32_13975 or pbf:CFX0092_A0395 or ret:RHE_CH00557 or acc:BDGL_001351 or ano:RR32_02555 or bme:BMEII0495 | -
rxn33822_c: Primary-Amine Oxidase | 1,3-Propanediamine + H2O + O2 -> NH3 + H2O2 + 3-Aminopropanal | cytosol | 1.4.3.21, 1.4.3.22, 1.4.3.6 | aby:ABAYE1710 | -
rxn31895_c: 3-aminopropanal:NAD+ oxidoreductase | 3-Aminopropanal + H2O + NAD <-> NADH + 2 H+ + beta-Alanine | cytosol | 1.2.1.-, 1.2.1.19, 1.2.1.3 | pmar:B0X71_06430 or sld:T261_0279 or bxe:Bxe_A0172 | -
rxn32234_c: Beta-Alanine--Pyruvate Aminotransferase | 3-Oxopropanoate + L-Alanine <-> beta-Alanine + Pyruvate | cytosol | 2.6.1.18 | ano:RR32_06480 | -
rxn28267_c: 3-Aminopropanoate:2-oxoglutarate aminotransferase | 2-Oxoglutarate + beta-Alanine <-> L-Glutamate + 3-Oxopropanoate | cytosol | 2.6.1.19, 2.6.1.55 | aei:AOY20_10330 or ano:RR32_01030 | -
rxn23817_c: 3-Oxopropanoate:NAD+ oxidoreductase (decarboxylating, | NAD + CoA + 3-Oxopropanoate <-> NADH + CO2 + Acetyl-CoA | cytosol | 1.2.1.18, 1.2.1.27 | ano:RR32_06485 or ano:RR32_17515 or amq:AMETH_3894 | -
rxn37807_c: 3-Oxopropanoate:NADP+ oxidoreductase (decarboxylating, | NADP + CoA + 3-Oxopropanoate <-> NADPH + CO2 + Acetyl-CoA | cytosol | 1.2.1.18 | ano:RR32_06485 or ano:RR32_17515 or amq:AMETH_3894 | -
rxn35352_c: Pantoate:Beta-Alanine Ligase (Amp-Forming) | Pantoate + ATP + beta-Alanine -> PAN + PPi + AMP + 2 H+ | cytosol | 6.3.2.1 | ano:RR32_15130 | -
rxn00346_c: L-Aspartate 1-Carboxy-Lyase (Beta-Alanine-Forming) | L-Aspartate + H+ -> beta-Alanine + CO2 | cytosol | 4.1.1.11, 4.1.1.15 | ano:RR32_14065 | -

Genes: abc:ACICU_00133, ano:RR32_16545, ano:RR32_13435, dex:HWD60_13890, abc:ACICU_01394, pspg:AK823_06965, ano:RR32_03115, abn:AB57_1524, lfa:LFA_0934, ano:RR32_06480, aei:AOY20_10330, ano:RR32_01030, ano:RR32_06220, fre:Franean1_4497, ano:RR32_09790, abau:IX87_05305, tsm:ASU32_13975, pbf:CFX0092_A0395, ret:RHE_CH00557, acc:BDGL_001351, ano:RR32_02555, bme:BMEII0495, ano:RR32_06485, ano:RR32_17515, amq:AMETH_3894, pmar:B0X71_06430, sld:T261_0279, bxe:Bxe_A0172, ano:RR32_15130, aby:ABAYE1710, ano:RR32_14065